One subsystem of AGORA2 Shigella flexneri CCH060, a genome-scale metabolic model of Shigella flexneri CCH060, version 2.01: 13 reactions and 13 genes.

reaction | equation | compartment | EC | gene rule | PMID
N-Acetylneuraminate lyase | N-acetylneuraminate → N-acetyl-D-mannosamine + Pyruvate | cytosol | 4.1.3.3 | BE85_RS05850 | -
N-Acetyl-D-Mannosamine Kinase | N-acetyl-D-mannosamine + ATP → N-acetyl-D-mannosamine 6-phosphate(2-) + ADP + H+ | cytosol | 2.7.1.60 | BE85_RS05865 | -
N-acetylmannosamine 6-phosphate epimerase | N-acetyl-D-mannosamine 6-phosphate(2-) ⇌ N-acetyl-D-glucosamine 6-phosphate(2-) | cytosol | 5.1.3.9 | BE85_RS05860 | -
N-Acetylglucosamine-6-Phosphate Deacetylase | N-acetyl-D-glucosamine 6-phosphate(2-) + H2O → Acetate + D-Glucosamine 6-phosphate | cytosol | 3.5.1.25 | BE85_RS18470 | -
Glucosamine-6-Phosphate Deaminase | D-Glucosamine 6-phosphate + H2O → D-Fructose 6-phosphate + Ammonium | cytosol | 3.5.99.6 | BE85_RS18475 | -
Glutamine-Fructose-6-Phosphate Transaminase | D-Fructose 6-phosphate + L-glutamine → D-Glucosamine 6-phosphate + L-glutamate | cytosol | 2.6.1.16 | 754091.3.4340.peg | -
UDP-N-acetyl-D-glucosamine 2-epimerase (Hydrolysis) | H2O + UDP-N-acetyl-alpha-D-glucosamine(2-) ⇌ N-acetyl-D-mannosamine + H+ + UDP | cytosol | 3.2.1.183, 5.1.3.14, 5.1.3.7 | BE85_RS03640 | -
UDP-N-Acetylglucosamine Diphosphorylase | N-Acetyl-D-glucosamine 1-phosphate + H+ + UTP → Diphosphate + UDP-N-acetyl-alpha-D-glucosamine(2-) | cytosol | 2.7.7.23 | 754091.3.4341_5_4.peg | -
UDP-N-acetylglucosamine 2-epimerase | UDP-N-acetyl-alpha-D-glucosamine(2-) ⇌ UDP-N-acetyl-D-mannosamine | cytosol | 5.1.3.14 | BE85_RS03640 | -
UDP-N-acetyl-D-mannosamine oxidoreductase | H2O + 2 NAD+ + UDP-N-acetyl-D-mannosamine → 3 H+ + 2 NADH + UDP-N-acetyl-D-mannosaminouronate | cytosol | 1.1.1.336 | BE85_RS03645 | -
UDP-N-Acetylglucosamine 4-Epimerase | UDP-N-acetyl-alpha-D-glucosamine(2-) ⇌ UDP-N-acetyl-D-galactosamine(2-) | cytosol | 5.1.3.7 | BE85_RS18830 or (BE85_RS11775 or BE85_RS18830) | -
UDP-N-acetylglucosamine acyltransferase | (R)-3-Hydroxytetradecanoyl-[acyl-carrier protein] + UDP-N-acetyl-alpha-D-glucosamine(2-) ⇌ acyl carrier protein + UDP-3-O-(3-hydroxytetradecanoyl)-N-acetylglucosamine | cytosol | 2.3.1.129 | BE85_RS20400 | -
UDP-N-acetylglucosamine 1-carboxyvinyltransferase (EC 2.5.1.7) | Phosphoenolpyruvate + UDP-N-acetyl-alpha-D-glucosamine(2-) ⇌ phosphate + UDP-N-acetyl-3-O-(1-carboxyvinyl)-D-glucosamine | cytosol | 2.5.1.7 | BE85_RS05990 | -

Subsystem: Aminosugar metabolism